Histidine metabolism in an organism or community that the file does not name
Subsystem of Model Exported from COBRA Toolbox (emilpaulitz/PCM), a genome-scale metabolic model of an organism or community that the file does not name. It holds 13 reactions and 7 genes.

- Diphosphate, Pyrophosphate + 1-(5-Phospho-D-ribosyl)-ATP + 3.81975 prot_G00070 → Adenosine 5-triphosphate + 6 H+, proton + 5-Phosphoribosyl 1-pyrophosphate in the chloroplast. 1-(5-phospho-D-ribosyl)-ATP:diphosphate phospho-alpha-D-ribosyl-transferase (EC 2.4.2.17), encoded by ATTaz_0_1G18550. Rhea 18473, 18474; KEGG R01071; MetaNetX MNXR153057.
- Adenosine 5-triphosphate + 6 H+, proton + 5-Phosphoribosyl 1-pyrophosphate + 3.81975 prot_G00070 → Diphosphate, Pyrophosphate + 1-(5-Phospho-D-ribosyl)-ATP in the chloroplast. 1-(5-phospho-D-ribosyl)-ATP:diphosphate phospho-alpha-D-ribosyl-transferase (reversible) (EC 2.4.2.17), encoded by ATTaz_0_1G18550. Rhea 18473, 18474; KEGG R01071; MetaNetX MNXR153057.
- Diphosphate, Pyrophosphate + 1-(5-Phospho-D-ribosyl)-ATP + 3.81934 prot_G00360 → Adenosine 5-triphosphate + 6 H+, proton + 5-Phosphoribosyl 1-pyrophosphate in the chloroplast. 1-(5-phospho-D-ribosyl)-ATP:diphosphate phospho-alpha-D-ribosyl-transferase (EC 2.4.2.17), encoded by ATTaz_0_1G51600. Rhea 18473, 18474; KEGG R01071; MetaNetX MNXR153057.
- Adenosine 5-triphosphate + 6 H+, proton + 5-Phosphoribosyl 1-pyrophosphate + 3.81934 prot_G00360 → Diphosphate, Pyrophosphate + 1-(5-Phospho-D-ribosyl)-ATP in the chloroplast. 1-(5-phospho-D-ribosyl)-ATP:diphosphate phospho-alpha-D-ribosyl-transferase (reversible) (EC 2.4.2.17), encoded by ATTaz_0_1G51600. Rhea 18473, 18474; KEGG R01071; MetaNetX MNXR153057.
- H2O, water + 1-(5-Phospho-D-ribosyl)-ATP + 0.0140261 prot_G00375 → Diphosphate, Pyrophosphate + 3 H+, proton + Phosphoribosyl-AMP in the chloroplast. Phosphoribosyl-ATP pyrophosphohydrolase (EC 3.6.1.31), encoded by ATTaz_0_1G38040. Rhea 22828, 22829; KEGG R04035; MetaNetX MNXR146121.
- alpha-Ketoglutarate, 2-Oxoglutarate + H+, proton + L-Histidinol phosphate + 0.0254903 prot_G00381 → Glutamate + 3-(Imidazol-4-yl)-2-oxopropyl phosphate in the chloroplast. 5-Amino-2-oxopentanoate:2-oxoglutarate aminotransferase (EC 2.6.1.9), encoded by ATTaz_0_1G63380. Rhea 23744, 23745; KEGG R03243; MetaNetX MNXR95852.
- Glutamate + 3-(Imidazol-4-yl)-2-oxopropyl phosphate + 0.00350287 prot_G00381 → alpha-Ketoglutarate, 2-Oxoglutarate + H+, proton + L-Histidinol phosphate in the chloroplast. 5-Amino-2-oxopentanoate:2-oxoglutarate aminotransferase (reversible) (EC 2.6.1.9), encoded by ATTaz_0_1G63380. Rhea 23744, 23745; KEGG R03243; MetaNetX MNXR95852.
- H2O, water + L-Histidinol phosphate + 0.446751 prot_standard → Orthophosphate + 2 H+, proton + L-histidinol in the chloroplast. L-histidinol-phosphate phosphohydrolase (EC 3.1.3.15), no gene assigned. Rhea 14465, 14466; KEGG R03013; MetaNetX MNXR100642.
- H2O, water + Phosphoribosyl-AMP + 0.744753 prot_G00375 → 5-(5-Phospho-D-ribosylaminoformimino)-1-(5-phosphoribosyl)-imidazole-4-carboxamide in the chloroplast. 1-(5-phospho-D-ribosyl)-AMP 1,6-hydrolase (EC 3.5.4.19), encoded by ATTaz_0_1G38040. Rhea 20049, 20050; KEGG R04037; MetaNetX MNXR146119.
- 5-(5-Phospho-D-ribosylaminoformimino)-1-(5-phosphoribosyl)-imidazole-4-carboxamide + 0.446751 prot_standard → N-(5'-Phospho-D-1'-ribulosylformimino)-5-amino-1-(5''-phospho-D-ribosyl)-4-imidazolecarboxamide in the chloroplast. N-(5'-phospho-D-ribosylformimino)-5-amino-1- (5''-phospho-D-ribosyl)-4-imidazolecarboxamide ketol-isomerase; (EC 5.3.1.16), no gene assigned. Rhea 15469, 15470; KEGG R04640; MetaNetX MNXR103169.
- Glutamine + N-(5'-Phospho-D-1'-ribulosylformimino)-5-amino-1-(5''-phospho-D-ribosyl)-4-imidazolecarboxamide + 1.81741 prot_G01051 → Glutamate + 3 H+, proton + D-erythro-1-(Imidazol-4-yl)glycerol 3-phosphate + 5-amino-1-(5-phospho-D-ribosyl)imidazole-4-carboxamide in the chloroplast. 5-[(5-phospho-1-deoxy-D-ribulos-1-ylamino)methylideneamino]-1-(5-phospho-beta-D-ribosyl)imidazole-4-carboxamide D-erythro-1-(imidazol-4-yl)glycerol 3-phosphate-lyase (L-glutamine-hydrolysing; 5-amino-1-(5-phospho-beta-D-ribosyl)imidazole-4-carboxamide-forming) (EC 4.3.2.10), encoded by ATTaz_0_4G34020. Rhea 24793, 24794; KEGG R04558; MetaNetX MNXR188249.
- D-erythro-1-(Imidazol-4-yl)glycerol 3-phosphate + 0.00677861 prot_G00709 → H2O, water + 3-(Imidazol-4-yl)-2-oxopropyl phosphate in the chloroplast. D-erythro-1-(Imidazol-4-yl)glycerol 3-phosphate hydro-lyase (EC 4.2.1.19), encoded by ATTaz_0_3G31680. Rhea 11040, 11041; KEGG R03457; MetaNetX MNXR100813.
- D-erythro-1-(Imidazol-4-yl)glycerol 3-phosphate + 0.00680722 prot_G01185 → H2O, water + 3-(Imidazol-4-yl)-2-oxopropyl phosphate in the chloroplast. D-erythro-1-(Imidazol-4-yl)glycerol 3-phosphate hydro-lyase (EC 4.2.1.19), encoded by ATTaz_0_4G22090. Rhea 11040, 11041; KEGG R03457; MetaNetX MNXR100813.

Genes: ATTaz_0_1G18550, ATTaz_0_1G51600, ATTaz_0_1G63380, ATTaz_0_3G31680, ATTaz_0_4G22090, ATTaz_0_1G38040, ATTaz_0_4G34020